1311.983 (emmamglass/PATHGENN): D-Glutamine and D-glutamate metabolism
Organism: Streptococcus agalactiae
3 reactions and 4 genes.
The model file names no subsystems; reactions are grouped by the subsystem or pathway that their identifiers have in BiGG, VMH, KEGG or MetaCyc, so a group may be only a fragment of its pathway.
The model names genes by KEGG entries, such as san:gbs1649. These are probably homologs, not this organism's own genes.

1. Glutamate Racemase (rxn00193_c), EC 5.1.1.3
   L-Glutamate ⇌ D-Glutamate  (cytosol)
   Genes: san:gbs1649

2. UDP-N-acetylmuramoyl-L-alanine:D-glutamate ligase(ADP-forming) (rxn02008_c), EC 6.3.2.9
   UDP-N-acetylmuramoyl-L-alanine + ATP + D-Glutamate → UDP-N-acetylmuramoyl-L-alanyl-D-glutamate + ADP + Phosphate + H+  (cytosol)
   Genes: sag:SAG0475

3. UDP-N-acetylmuramate:L-alanine ligase (ADP-forming) (rxn02286_c), EC 6.3.2.8
   ATP + L-Alanine + UDP-MurNAc → UDP-N-acetylmuramoyl-L-alanine + ADP + Phosphate + H+  (cytosol)
   Genes: sak:SAK_1630 or metz:METMT2_0819

Genes: san:gbs1649, sak:SAK_1630, metz:METMT2_0819, sag:SAG0475